Histidine metabolism in Staphylococcus aureus subsp. aureus 6850
Subsystem of 1392476.3 (emmamglass/PATHGENN), a genome-scale metabolic model of Staphylococcus aureus subsp. aureus 6850. It holds 15 reactions and 18 genes.
The model file names no subsystems; reactions are grouped by the subsystem or pathway that their identifiers have in BiGG, VMH, KEGG or MetaCyc, so a group may be only a fragment of its pathway.
Gene identifiers with a prefix, such as sau:SA2122, appear to be sequence matches in KEGG and can belong to other species.

- 4-Imidazolone-5-propanoate + H2O -> N-Formimino-L-glutamate in the cytosol. 4-imidazolone-5-propanoate amidohydrolase (EC 3.5.2.7), encoded by sue:SAOV_2370c.
- 4-Imidazolone-5-propanoate <-> H2O + Urocanate in the cytosol. 4,5-Dihydro-4-oxo-5-imidazolepropanoate hydro-lyase (EC 4.2.1.49), encoded by sau:SA2122.
- Imidazole acetaldehyde + H2O + NAD <-> 4-Imidazoleacetate + NADH + 2 H+ in the cytosol. Imidazole acetaldehyde:NAD+ oxidoreductase (EC 1.2.1.3), encoded by sue:SAOV_0114 or saue:RSAU_001960 or sue:SAOV_2023.
- ATP + PRPP -> PPi + H+ + Phosphoribosyl-ATP in the cytosol. Phosphoribosyladenosine Triphosphate:Pyrophosphate Phosphoribosyltransferase (EC 2.4.2.17), encoded by saue:RSAU_002524.
- Phosphoribosyl-ATP + H2O -> Phosphoribosyl-AMP + PPi + 2 H+ in the cytosol. Phosphoribosyl-Atp Pyrophosphatase (EC 3.6.1.31), encoded by saue:RSAU_002517 or vff:VITFI_CDS0187.
- H2O + Phosphoribosyl-AMP <-> phosphoribosylformiminoaicar-phosphate in the cytosol. 1-(5-phospho-D-ribosyl)-AMP 1,6-hydrolase (EC 3.5.4.19), encoded by saue:RSAU_002517 or vff:VITFI_CDS0187.
- phosphoribosylformiminoaicar-phosphate <-> phosphoribulosylformimino-AICAR-phosphate in the cytosol. 1-(5-Phosphoribosyl)-5-[(5-Phosphoribosylamino)Methylideneamino]Imidazole-4-Carboxamide Ketol-Isomerase (EC 5.3.1.16), encoded by saue:RSAU_002519.
- phosphoribulosylformimino-AICAR-phosphate + L-Glutamine -> D-erythro-imidazol-glycerol-phosphate + AICAR + L-Glutamate + H+ in the cytosol. GLUTAMIDOTRANS-RXN (EC 2.4.2.-, 4.1.3.-, 4.3.2.10), encoded by sux:SAEMRSA15_25790 or saue:RSAU_002520.
- Formamide + L-Glutamate -> N-Formimino-L-glutamate + H2O in the cytosol. N-Formimino-L-glutamate formiminohydrolase (EC 3.5.3.8), encoded by saue:RSAU_002169.
- imidazole acetol-phosphate + L-Glutamate <-> L-histidinol-phosphate + 2-Oxoglutarate in the cytosol. 5-Amino-2-oxopentanoate:2-oxoglutarate aminotransferase (EC 2.6.1.9), encoded by suu:M013TW_2660 or saue:RSAU_000698.
- H2O + L-histidinol-phosphate -> Phosphate + L-Histidinol in the cytosol. HISTIDPHOS-RXN (EC 3.1.3.15), encoded by dms:E8L03_09040.
- L-Histidinol + NAD <-> NADH + H+ + L-Histidinal in the cytosol. Histidinol dehydrogenase (EC 1.1.1.23), encoded by suu:M013TW_2661.
- L-Histidinal + H2O + NAD <-> L-Histidine + NADH + 2 H+ in the cytosol. Histidinal dehydrogenase (EC 1.1.1.23), encoded by suu:M013TW_2661.
- L-Histidine -> Urocanate + NH3 in the cytosol. L-Histidine Ammonia-Lyase (Urocanate-Forming) (EC 4.3.1.3), encoded by saue:RSAU_000008.
- D-erythro-imidazol-glycerol-phosphate -> H2O + imidazole acetol-phosphate in the cytosol. D-erythro-1-(Imidazol-4-yl)glycerol 3-phosphate hydro-lyase (EC 4.2.1.19), encoded by suu:M013TW_2659.

Genes: sux:SAEMRSA15_25790, saue:RSAU_002520, saue:RSAU_002517, vff:VITFI_CDS0187, saue:RSAU_002169, sue:SAOV_2370c, suu:M013TW_2661, saue:RSAU_000008, suu:M013TW_2660, saue:RSAU_000698, saue:RSAU_002519, sau:SA2122, sue:SAOV_0114, saue:RSAU_001960, sue:SAOV_2023, saue:RSAU_002524, dms:E8L03_09040, suu:M013TW_2659